Taurine and hypotaurine metabolism - Aureimonas sp. AU20
KEGG pathway aua00430
Organism: Aureimonas sp. AU20 (Prokaryotes > Bacteria > Alphaproteobacteria > Aureimonas)
The steps and any description are KEGG's general ones. This genome's genes are matched to them by orthology.
Class: Metabolism > Metabolism of other amino acids

Reactions
  Sulfoacetaldehyde => 2-Hydroxyethanesulfonate. Sulfoacetaldehyde + NADPH + H+ <=> 2-Hydroxyethanesulfonate + NADP+ (R02600, EC 1.1.1.313). Catalysed by sulfoacetaldehyde reductase: M673_19980.
  L-Glutamate => 2-Oxoglutarate. L-Glutamate + NAD+ + H2O <=> 2-Oxoglutarate + Ammonia + NADH + H+ (R00243, EC 1.4.1.2). Catalysed by glutamate dehydrogenase: M673_02395.
  Taurine => 5-L-Glutamyl-taurine. (5-L-Glutamyl)-peptide + Taurine <=> Peptide + 5-L-Glutamyl-taurine (R01687, EC 2.3.2.2). Catalysed by gamma-glutamyltranspeptidase / glutathione hydrolase: M673_05260, M673_21235.
